One subsystem of AGORA2 Streptococcus agalactiae BSU253, a genome-scale metabolic model of Streptococcus agalactiae BSU253, version 2.01: 10 reactions and 11 genes.

- 2-Dehydropantoate <-> 3-methyl-2-oxobutanoate + formaldehyde in the cytosol. 2 dehydropantoate formaldehyde lyase 3 methyl 2 oxobutanoate forming, encoded by SAG0098_RS112195.
- apoprotein + CoA -> acyl carrier protein + H+ + adenosine 3,5-bismonophosphate(4-) in the cytosol. acyl-carrier protein synthase (EC 2.7.8.7), encoded by SAG0098_RS110155 or (SAG0098_RS110230 or WP_000448257.1).
- 2-Dehydropantoate + H+ + NADPH -> NADP+ + (R)-Pantoate in the cytosol. 2-dehydropantoate 2-reductase (EC 1.1.1.169), encoded by 1105281.3.9.peg.
- ATP + (R)-Pantothenate -> D-4-Phosphopantothenate + ADP + H+ in the cytosol. Pantothenate Kinase (EC 2.7.1.33), encoded by 1105281.3.1181_7.peg.
- D-4-Phosphopantothenate + ATP + L-cysteine -> N-((R)-4-Phosphopantothenoyl)-L-cysteine + AMP + H+ + Diphosphate in the cytosol. Phosphopantothenate-Cysteine Ligase (EC 6.3.2.-, 6.3.2.5), encoded by SAG0098_RS112770.
- N-((R)-4-Phosphopantothenoyl)-L-cysteine + H+ -> CO2 + Pantetheine 4-phosphate in the cytosol. Phosphopantothenoylcysteine Decarboxylase (EC 4.1.1.36), encoded by 1105281.3.1320.peg.
- ATP + H+ + Pantetheine 4-phosphate -> Dephospho-CoA + Diphosphate in the cytosol. Phosphopantetheine Adenylyltransferase (Ec 2.7.7.3), encoded by 1105281.3.569_15.peg.
- ATP + Dephospho-CoA -> ADP + CoA + H+ in the cytosol. Dephospho Coenzyme A Kinase (EC 2.7.1.24), encoded by 1105281.3.1657_12.peg.
- ATP + pantetheine <-> ADP + H+ + Pantetheine 4-phosphate in the cytosol. ATP:Pantothenate 4-Phosphotransferase (EC 2.7.1.33), encoded by 1105281.3.1181_7.peg.
- D-4-Phosphopantothenate + CTP + L-cysteine -> N-((R)-4-Phosphopantothenoyl)-L-cysteine + CMP + H+ + Diphosphate in the cytosol. (R)-4-Phosphopantothenate:L-Cysteine Ligase Ec:6.3.2.5, encoded by 1105281.3.1319.peg.

Genes: SAG0098_RS112195, SAG0098_RS110155, SAG0098_RS110230, WP_000448257.1, 1105281.3.1657_12.peg, 1105281.3.9.peg, 1105281.3.1181_7.peg, 1105281.3.1320.peg, SAG0098_RS112770, 1105281.3.569_15.peg, 1105281.3.1319.peg

Subsystem: CoA synthesis